Sphingomonas_sp_MAG_02_testmultiplegenomes (TheMEMOLab/SalmonMicrobialGenomeAtlas_SMGA): Phenylalanine metabolism
Organism: an organism or community that the file does not name
15 reactions and 17 genes.

- D-Erythrose 4-phosphate + H2O + Phosphoenolpyruvate => 2-Dehydro-3-deoxy-D-arabino-heptonate 7-phosphate + phosphate in the cytosol. 3-deoxy-D-arabino-heptulosonate 7-phosphate synthetase (EC 2.5.1.54), encoded by Sphingomonas_sp._MAG_02__testmultiplegenomes.RAST.CDS.3727.
- 2-Dehydro-3-deoxy-D-arabino-heptonate 7-phosphate => 3-Dehydroquinate + phosphate in the cytosol. 3-dehydroquinate synthase (EC 4.2.3.4), encoded by Sphingomonas_sp._MAG_02__testmultiplegenomes.RAST.CDS.2445.
- 3-Dehydroquinate => 3-Dehydroshikimate + H2O in the cytosol. 3-dehydroquinate dehydratase, irreversible (EC 4.2.1.10), encoded by Sphingomonas_sp._MAG_02__testmultiplegenomes.RAST.CDS.3792.
- 3-Dehydroshikimate + H+ + NADPH <=> NADP+ + Shikimate in the cytosol. shikimate dehydrogenase (EC 1.1.1.25, 1.1.1.282), encoded by Sphingomonas_sp._MAG_02__testmultiplegenomes.RAST.CDS.71 or Sphingomonas_sp._MAG_02__testmultiplegenomes.RAST.CDS.770.
- ATP + Shikimate => ADP + H+ + Shikimate 5-phosphate in the cytosol. shikimate kinase (EC 2.7.1.71), encoded by Sphingomonas_sp._MAG_02__testmultiplegenomes.RAST.CDS.2444.
- Phosphoenolpyruvate + Shikimate 5-phosphate <=> 5-O-(1-Carboxyvinyl)-3-phosphoshikimate + phosphate in the cytosol. 3-phosphoshikimate 1-carboxyvinyltransferase (EC 2.5.1.19), encoded by Sphingomonas_sp._MAG_02__testmultiplegenomes.RAST.CDS.1042 or Sphingomonas_sp._MAG_02__testmultiplegenomes.RAST.CDS.1763.
- 5-O-(1-Carboxyvinyl)-3-phosphoshikimate => chorismate + phosphate in the cytosol. chorismate synthase (EC 4.2.3.5), encoded by Sphingomonas_sp._MAG_02__testmultiplegenomes.RAST.CDS.1036.
- chorismate => Prephenate in the cytosol. chorismate mutase (EC 5.4.99.5), encoded by Sphingomonas_sp._MAG_02__testmultiplegenomes.RAST.CDS.2628 or Sphingomonas_sp._MAG_02__testmultiplegenomes.RAST.CDS.3037.
- H+ + Prephenate => CO2 + H2O + keto-phenylpyruvate in the cytosol. prephenate dehydratase (EC 4.2.1.51, 4.2.1.91), encoded by Sphingomonas_sp._MAG_02__testmultiplegenomes.RAST.CDS.2628 or Sphingomonas_sp._MAG_02__testmultiplegenomes.RAST.CDS.3037.
- 2-Oxoglutarate + L-phenylalanine <=> L-glutamate + keto-phenylpyruvate in the cytosol. Phenylalanine Transaminase (EC 2.6.1.1, 2.6.1.5, 2.6.1.57), encoded by (Sphingomonas_sp._MAG_02__testmultiplegenomes.RAST.CDS.1043 and Sphingomonas_sp._MAG_02__testmultiplegenomes.RAST.CDS.1043) or (Sphingomonas_sp._MAG_02__testmultiplegenomes.RAST.CDS.2363 or Sphingomonas_sp._MAG_02__testmultiplegenomes.RAST.CDS.3153).
- O2 + keto-phenylpyruvate => 2-Hydroxyphenylacetate + CO2 in the cytosol. Phenylpyruvate:Oxygen Oxidoreductase (Hydroxylating, Decarboxylating) (EC 1.13.11.27), encoded by Sphingomonas_sp._MAG_02__testmultiplegenomes.RAST.CDS.709.
- H2O + 2-Hydroxy-6-oxonona-2,4-diene-1,9-dioate => H+ + 2-Oxopent-4-enoate + Succinate in the cytosol. 2-hydroxy-6-ketonona-2,4-dienedioic acid hydrolase (EC 3.7.1.14), encoded by Sphingomonas_sp._MAG_02__testmultiplegenomes.RAST.CDS.996.
- H2O + 2-hydroxy-6-ketononatrienedioate => Fumarate + H+ + 2-Oxopent-4-enoate in the cytosol. 2-hydroxy-6-ketononotrienedioate hydrolase (EC 3.7.1.14), encoded by Sphingomonas_sp._MAG_02__testmultiplegenomes.RAST.CDS.996.
- O2 + L-phenylalanine + 5,6,7,8-tetrahydrobiopterin => 6,7-dihydrobiopterin + H2O + L-tyrosine in the cytosol. L-Phenylalanine,tetrahydrobiopterin:oxygen oxidoreductase, encoded by Sphingomonas_sp._MAG_02__testmultiplegenomes.RAST.CDS.1088.
- O2 + L-phenylalanine + 5,6,7,8-tetrahydrobiopterin => 4a-hydroxytetrahydrobiopterin + L-tyrosine in the cytosol. L-Phenylalanine, Tetrahydrobiopterin:Oxygen Oxidoreductase (4-Hydroxylating), encoded by Sphingomonas_sp._MAG_02__testmultiplegenomes.RAST.CDS.1088.